Model Exported from COBRA Toolbox (chan-csu/Reinforcement_Learning_Modeling): Glycine and Serine Metabolism
Organism: Escherichia coli str. K-12 substr. MG1655
14 reactions and 15 genes.

reaction | equation | compartment | EC | gene rule | PMID
DSERDHr: D-serine dehydrogenase | NADP+ + D-Serine ⇌ 2-Aminomalonate semialdehyde + H+ + NADPH | cytoplasm | - | ydfG [b1539] | -
LSERDHr: L-serine dehydrogenase | NADP+ + L-Serine ⇌ 2-Aminomalonate semialdehyde + H+ + NADPH | cytoplasm | 1.1.1.276 | ydfG [b1539] | -
GLYCK2: Glycerate kinase | ATP + (R)-Glycerate → ADP + D-Glycerate 2-phosphate + H+ | cytoplasm | 2.7.1.165, 2.7.1.31 | garK [b3124] | -
MTRPOX: N-methyltryptophan oxidase | N-Methyltryptophan + H2O + O2 → Formaldehyde + Hydrogen peroxide + L-Tryptophan | cytoplasm | 1.5.3.2 | solA [b1059] | -
PGCD: Phosphoglycerate dehydrogenase | 3-Phospho-D-glycerate + NAD+ → 3-Phosphohydroxypyruvate + H+ + NADH | cytoplasm | 1.1.1.95 | serA [b2913] | -
PSERT: Phosphoserine transaminase | 3-Phosphohydroxypyruvate + L-Glutamate → 2-Oxoglutarate + O-Phospho-L-serine | cytoplasm | 2.6.1.52 | serC [b0907] | -
PSP_L: Phosphoserine phosphatase (L-serine) | H2O + O-Phospho-L-serine → Phosphate + L-Serine | cytoplasm | 3.1.3.3 | serB [b4388] | -
GHMT2r: Glycine hydroxymethyltransferase, reversible | 5,6,7,8-Tetrahydrofolate + L-Serine ⇌ Glycine + H2O + 5,10-Methylenetetrahydrofolate | cytoplasm | 2.1.2.1 | glyA [b2551] | -
GLYAT: Glycine C-acetyltransferase | Acetyl-CoA + Glycine ⇌ L-2-Amino-3-oxobutanoate + CoA | cytoplasm | 2.3.1.29, 2.3.1.37 | kbl [b3617] | -
SERD_L: L-serine deaminase | L-Serine → Ammonium + Pyruvate | cytoplasm | 4.3.1.15, 4.3.1.17, 4.3.1.19 | tdcG [b4471] or sdaA [b1814] or sdaB [b2797] or tnaA [b3708] | -
SARCOX: Sarcosine oxidase | H2O + O2 + Sarcosine → Formaldehyde + Glycine + Hydrogen peroxide | cytoplasm | 1.5.3.1 | solA [b1059] | -
PSP_Lpp: Phospho-L-serine phosphatase (periplasmic) | H2O + O-Phospho-L-serine → Phosphate + L-Serine | periplasm | 3.1.3.3 | aphA [b4055] | -
SERD_D: D-serine deaminase | D-Serine → Ammonium + Pyruvate | cytoplasm | 4.3.1.18 | dsdA [b2366] | -
THRD: L-threonine dehydrogenase | NAD+ + L-Threonine → L-2-Amino-3-oxobutanoate + H+ + NADH | cytoplasm | 1.1.1.103 | tdh [b3616] | -